Halomonas_elongata_ModelV4 (EnuhBlaise/Halomonas-elongata-Genome-Scale-Model): Methylglyoxal Metabolism
Organism: Halomonas elongata
4 reactions and 9 genes.
The model file names no subsystems; reactions are grouped by the subsystem or pathway that their identifiers have in BiGG, VMH, KEGG or MetaCyc, so a group may be only a fragment of its pathway.

1. Methylglyoxal synthase, EC 4.2.3.3
   Dihydroxyacetone phosphate => Methylglyoxal + Phosphate  (cytosol)
   Genes: fig_6666666_879901_peg_3070 (can also be spontaneous)

2. Aldose reductase (methylglyoxal), EC 1.1.1.-
   H+ + Methylglyoxal + Nicotinamide adenine dinucleotide phosphate - reduced => Acetol + Nicotinamide adenine dinucleotide phosphate  (cytosol)
   Genes: fig_6666666_879901_peg_2085 or fig_6666666_879901_peg_2193 or fig_6666666_879901_peg_590

3. Lactoylglutathione lyase, EC 4.4.1.5
   Reduced glutathione + Methylglyoxal => (R)-S-Lactoylglutathione  (cytosol)
   Genes: fig_6666666_879901_peg_1477 or fig_6666666_879901_peg_1943 or fig_6666666_879901_peg_776

4. Hydroxyacylglutathione hydrolase, EC 3.1.2.6
   H2O + (R)-S-Lactoylglutathione => Reduced glutathione + H+ + D-Lactate  (cytosol)
   Genes: fig_6666666_879901_peg_1254 or fig_6666666_879901_peg_261